Transport, periplasmatic in Escherichia coli KTE230 (part 1 of 6)
Subsystem of AGORA2 Escherichia coli KTE230, a genome-scale metabolic model of Escherichia coli KTE230, version 2.01. It holds 1140 reactions.

1. 1,5-Diaminopentane diffusion extracellular to periplasm (15DAPtex)
   1,5-Diaminopentane [extracellular space] ⇌ 1,5-Diaminopentane [periplasm]

2. Lysine/Cadaverine antiporter, periplasmatic (CADVtpp)
   1,5-Diaminopentane [cytosol] + H+ [periplasm] + L-lysine [periplasm] ⇌ 1,5-Diaminopentane [periplasm] + H+ [cytosol] + L-lysine [cytosol]

3. L-lysine reversible transport via proton symport, periplasmatic (LYSt2rpp)
   H+ [periplasm] + L-lysine [periplasm] ⇌ H+ [cytosol] + L-lysine [cytosol]

4. L-lysine transport out via proton antiport (cytoplasm to extracellular), periplasmatic (LYSt3pp)
   H+ [periplasm] + L-lysine [cytosol] → H+ [cytosol] + L-lysine [periplasm]

5. L-lysine diffusion extracellular to periplasm (LYS_Ltex)
   L-lysine [extracellular space] ⇌ L-lysine [periplasm]

6. 1,5-Diaminopentane (cadaverine) export, periplasmatic (15DAPtpp)
   1,5-Diaminopentane [cytosol] → 1,5-Diaminopentane [periplasm]

7. 1-hydroxy S-ibuprofen-glucuronide diffusion extracellular to periplasm (1HIBUPGLU_Stex)
   1-hydroxy S-ibuprofen-glucuronide [extracellular space] ⇌ 1-hydroxy S-ibuprofen-glucuronide [periplasm]

8. Glucuronate transport in via proton symport (in),1-hydroxy S-ibuprofen-glucuronide, periplasmatic (1HIBUPGLU_St2pp)
   1-hydroxy S-ibuprofen-glucuronide [periplasm] + H+ [periplasm] → 1-hydroxy S-ibuprofen-glucuronide [cytosol] + H+ [cytosol]

9. beta-glucuronidase reaction product export,1-hydroxy S-ibuprofen, periplasmatic (1HIBUP_Stepp)
   1-hydroxy S-ibuprofen [cytosol] → 1-hydroxy S-ibuprofen [periplasm]

10. 1-hydroxy S-ibuprofen diffusion extracellular to periplasm (1HIBUP_Stex)
   1-hydroxy S-ibuprofen [extracellular space] ⇌ 1-hydroxy S-ibuprofen [periplasm]

11. 1-OH-midazolam-glucuronide diffusion extracellular to periplasm (1HMDGLUCtex)
   1-OH-midazolam-glucuronide [extracellular space] ⇌ 1-OH-midazolam-glucuronide [periplasm]

12. Glucuronate transport in via proton symport 1-OH-midazolam-glucuronide, periplasmatic (1HMDGLUCt2pp)
   1-OH-midazolam-glucuronide [periplasm] + H+ [periplasm] → 1-OH-midazolam-glucuronide [cytosol] + H+ [cytosol]

13. beta-glucuronidase reaction product export 1-OH-midazolam, periplasmatic (1OHMDZtepp)
   1-OH-midazolam [cytosol] → 1-OH-midazolam [periplasm]

14. 1-OH-midazolam diffusion extracellular to periplasm (1OHMDZtex)
   1-OH-midazolam [extracellular space] ⇌ 1-OH-midazolam [periplasm]

15. 2-Dehydro-3-deoxy-D-gluconate diffusion extracellular to periplasm (2DDGLCNtex)
   2-Dehydro-3-deoxy-D-gluconate [extracellular space] ⇌ 2-Dehydro-3-deoxy-D-gluconate [periplasm]

16. 2-dehydro-3-deoxy-D-gluconate transport via proton symport, reversible, periplasmatic (DDGLCNt2rpp)
   2-Dehydro-3-deoxy-D-gluconate [periplasm] + H+ [periplasm] ⇌ 2-Dehydro-3-deoxy-D-gluconate [cytosol] + H+ [cytosol]

17. 2-Demethylmenaquinone 8 diffusion extracellular to periplasm (2DMMQ8tex)
   2-Demethylmenaquinone 8 [extracellular space] ⇌ 2-Demethylmenaquinone 8 [periplasm]

18. 2-Demethylmenaquinone 8 uptake via ABC transporter, periplasmatic (2DMMQ8abcpp)
   2-Demethylmenaquinone 8 [periplasm] + ATP [cytosol] + H2O [cytosol] → 2-Demethylmenaquinone 8 [cytosol] + ADP [cytosol] + H+ [cytosol] + phosphate [cytosol]

19. 2-hydroxy-atorvastatin-acyl-glucuronide diffusion extracellular to periplasm (2HATVACIDGLUCtex)
   2-hydroxy-atorvastatin-acyl-glucuronide [extracellular space] ⇌ 2-hydroxy-atorvastatin-acyl-glucuronide [periplasm]

20. Glucuronate transport in via proton symport 2-hydroxy-atorvastatin-acyl-glucuronide, periplasmatic (2HATVACIDGLUCt2pp)
   2-hydroxy-atorvastatin-acyl-glucuronide [periplasm] + H+ [periplasm] → 2-hydroxy-atorvastatin-acyl-glucuronide [cytosol] + H+ [cytosol]

21. beta-glucuronidase reaction product export 2-hydroxy-atorvastatin-acid / ortho-hydroxy-atorvastatin acid, periplasmatic (2HATVACIDtepp)
   2-hydroxy-atorvastatin-acid / ortho-hydroxy-atorvastatin acid [cytosol] → 2-hydroxy-atorvastatin-acid / ortho-hydroxy-atorvastatin acid [periplasm]

22. 2-hydroxy-atorvastatin-acid / ortho-hydroxy-atorvastatin acid diffusion extracellular to periplasm (2HATVACIDtex)
   2-hydroxy-atorvastatin-acid / ortho-hydroxy-atorvastatin acid [extracellular space] ⇌ 2-hydroxy-atorvastatin-acid / ortho-hydroxy-atorvastatin acid [periplasm]

23. 2-hydroxy-atorvastatin-lactone-glucuronide diffusion extracellular to periplasm (2HATVLACGLUCtex)
   2-hydroxy-atorvastatin-lactone-glucuronide [extracellular space] ⇌ 2-hydroxy-atorvastatin-lactone-glucuronide [periplasm]

24. Glucuronate transport in via proton symport 2-hydroxy-atorvastatin-lactone-glucuronide, periplasmatic (2HATVLACGLUCt2pp)
   2-hydroxy-atorvastatin-lactone-glucuronide [periplasm] + H+ [periplasm] → 2-hydroxy-atorvastatin-lactone-glucuronide [cytosol] + H+ [cytosol]

25. beta-glucuronidase reaction product export 2-hydroxy-atorvastatin-lactone / ortho-hydroxy-atorvastatin lactone, periplasmatic (2HATVLACtepp)
   2-hydroxy-atorvastatin-lactone / ortho-hydroxy-atorvastatin lactone [cytosol] → 2-hydroxy-atorvastatin-lactone / ortho-hydroxy-atorvastatin lactone [periplasm]

26. 2-hydroxy-atorvastatin-lactone / ortho-hydroxy-atorvastatin lactone diffusion extracellular to periplasm (2HATVLACtex)
   2-hydroxy-atorvastatin-lactone / ortho-hydroxy-atorvastatin lactone [extracellular space] ⇌ 2-hydroxy-atorvastatin-lactone / ortho-hydroxy-atorvastatin lactone [periplasm]

27. 2-hydroxy S-ibuprofen-glucuronide diffusion extracellular to periplasm (2HIBUPGLU_Stex)
   2-hydroxy S-ibuprofen-glucuronide [extracellular space] ⇌ 2-hydroxy S-ibuprofen-glucuronide [periplasm]

28. Glucuronate transport in via proton symport (in),2-hydroxy S-ibuprofen-glucuronide, periplasmatic (2HIBUPGLU_St2pp)
   2-hydroxy S-ibuprofen-glucuronide [periplasm] + H+ [periplasm] → 2-hydroxy S-ibuprofen-glucuronide [cytosol] + H+ [cytosol]

29. beta-glucuronidase reaction product export,2-hydroxy-S-ibuprofen, periplasmatic (2HIBUP_Stepp)
   2-hydroxy-S-ibuprofen [cytosol] → 2-hydroxy-S-ibuprofen [periplasm]

30. 2-hydroxy-S-ibuprofen diffusion extracellular to periplasm (2HIBUP_Stex)
   2-hydroxy-S-ibuprofen [extracellular space] ⇌ 2-hydroxy-S-ibuprofen [periplasm]

31. 2-Hydroxyphenylacetate diffusion extracellular to periplasm (2HYOXPLACtex)
   2-Hydroxyphenylacetate [extracellular space] ⇌ 2-Hydroxyphenylacetate [periplasm]

32. 2-Hydroxyphenylacetate transport in via proton symport reversible, periplasmatic (2HYOXPLACt2rpp)
   2-Hydroxyphenylacetate [periplasm] + H+ [periplasm] ⇌ 2-Hydroxyphenylacetate [cytosol] + H+ [cytosol]

33. 2-Oxobutanoate diffusion extracellular to periplasm (2OBUTtex)
   2-Oxobutanoate [extracellular space] ⇌ 2-Oxobutanoate [periplasm]

34. 2-Oxobutanoate transport via proton symport, reversible, periplasmatic (2OBUTt2rpp)
   2-Oxobutanoate [periplasm] + H+ [periplasm] ⇌ 2-Oxobutanoate [cytosol] + H+ [cytosol]

35. 2-Hydroxy Carbamazepine Glucuronide diffusion extracellular to periplasm (2OH_CBZ_GLCtex)
   2-Hydroxy Carbamazepine Glucuronide [extracellular space] ⇌ 2-Hydroxy Carbamazepine Glucuronide [periplasm]

36. Glucuronate transport in via proton symport 2-Hydroxy Carbamazepine Glucuronide, periplasmatic (2OH_CBZ_GLCt2pp)
   2-Hydroxy Carbamazepine Glucuronide [periplasm] + H+ [periplasm] → 2-Hydroxy Carbamazepine Glucuronide [cytosol] + H+ [cytosol]

37. beta-glucuronidase reaction product export 2-Hydroxycarbamazepine, periplasmatic (2OH_CBZtepp)
   2-Hydroxycarbamazepine [cytosol] → 2-Hydroxycarbamazepine [periplasm]

38. 2-Hydroxycarbamazepine diffusion extracellular to periplasm (2OH_CBZtex)
   2-Hydroxycarbamazepine [extracellular space] ⇌ 2-Hydroxycarbamazepine [periplasm]

39. 2-Hydroxymetronidazole Glucuronide diffusion extracellular to periplasm (2OH_MTZ_GLCtex)
   2-Hydroxymetronidazole Glucuronide [extracellular space] ⇌ 2-Hydroxymetronidazole Glucuronide [periplasm]

40. Glucuronate transport in via proton symport 2-Hydroxymetronidazole Glucuronide, periplasmatic (2OH_MTZ_GLCt2pp)
   2-Hydroxymetronidazole Glucuronide [periplasm] + H+ [periplasm] → 2-Hydroxymetronidazole Glucuronide [cytosol] + H+ [cytosol]

41. beta-glucuronidase reaction product export 2-Hydroxymetronidazole, periplasmatic (2OH_MTZtepp)
   2-Hydroxymetronidazole [cytosol] → 2-Hydroxymetronidazole [periplasm]

42. 2-Hydroxymetronidazole diffusion extracellular to periplasm (2OH_MTZtex)
   2-Hydroxymetronidazole [extracellular space] ⇌ 2-Hydroxymetronidazole [periplasm]

43. 3-hydroxy S-ibuprofen-glucuronide diffusion extracellular to periplasm (3HIBUPGLU_Stex)
   3-hydroxy S-ibuprofen-glucuronide [extracellular space] ⇌ 3-hydroxy S-ibuprofen-glucuronide [periplasm]

44. Glucuronate transport in via proton symport (in),3-hydroxy S-ibuprofen-glucuronide, periplasmatic (3HIBUPGLU_St2pp)
   3-hydroxy S-ibuprofen-glucuronide [periplasm] + H+ [periplasm] → 3-hydroxy S-ibuprofen-glucuronide [cytosol] + H+ [cytosol]

45. beta-glucuronidase reaction product export,3-hydroxy S-ibuprofen, periplasmatic (3HIBUP_Stepp)
   3-hydroxy S-ibuprofen [cytosol] → 3-hydroxy S-ibuprofen [periplasm]

46. 3-hydroxy S-ibuprofen diffusion extracellular to periplasm (3HIBUP_Stex)
   3-hydroxy S-ibuprofen [extracellular space] ⇌ 3-hydroxy S-ibuprofen [periplasm]

47. beta-glucuronidase reaction product export 3-methoxy-acetaminophen, periplasmatic (3MEACMPtepp)
   3-methoxy-acetaminophen [cytosol] → 3-methoxy-acetaminophen [periplasm]

48. 3-methoxy-acetaminophen diffusion extracellular to periplasm (3MEACMPtex)
   3-methoxy-acetaminophen [extracellular space] ⇌ 3-methoxy-acetaminophen [periplasm]

49. 3-Hydroxy Carbamazepine Glucuronide diffusion extracellular to periplasm (3OH_CBZ_GLCtex)
   3-Hydroxy Carbamazepine Glucuronide [extracellular space] ⇌ 3-Hydroxy Carbamazepine Glucuronide [periplasm]

50. Glucuronate transport in via proton symport 3-Hydroxy Carbamazepine Glucuronide, periplasmatic (3OH_CBZ_GLCt2pp)
   3-Hydroxy Carbamazepine Glucuronide [periplasm] + H+ [periplasm] → 3-Hydroxy Carbamazepine Glucuronide [cytosol] + H+ [cytosol]

51. beta-glucuronidase reaction product export 3-Hydroxycarbamazepine, periplasmatic (3OH_CBZtepp)
   3-Hydroxycarbamazepine [cytosol] → 3-Hydroxycarbamazepine [periplasm]

52. 3-Hydroxycarbamazepine diffusion extracellular to periplasm (3OH_CBZtex)
   3-Hydroxycarbamazepine [extracellular space] ⇌ 3-Hydroxycarbamazepine [periplasm]

53. 3-Hydroxydesloratadine Glucuronide diffusion extracellular to periplasm (3OH_DLOR_GLCtex)
   3-Hydroxydesloratadine Glucuronide [extracellular space] ⇌ 3-Hydroxydesloratadine Glucuronide [periplasm]

54. Glucuronate transport in via proton symport 3-Hydroxydesloratadine Glucuronide, periplasmatic (3OH_DLOR_GLCt2pp)
   3-Hydroxydesloratadine Glucuronide [periplasm] + H+ [periplasm] → 3-Hydroxydesloratadine Glucuronide [cytosol] + H+ [cytosol]

55. beta-glucuronidase reaction product export 3-Hydroxydesloratadine, periplasmatic (3OH_DLORtepp)
   3-Hydroxydesloratadine [cytosol] → 3-Hydroxydesloratadine [periplasm]

56. 3-Hydroxydesloratadine diffusion extracellular to periplasm (3OH_DLORtex)
   3-Hydroxydesloratadine [extracellular space] ⇌ 3-Hydroxydesloratadine [periplasm]

57. 3-Hydroxy N-Desethylamiodarone Glucuronide (3-Hydroxy_MDEA_Glc) (M15) diffusion extracellular to periplasm (3OH_MDEA_GLCtex)
   3-Hydroxy N-Desethylamiodarone Glucuronide (3-Hydroxy_MDEA_Glc) (M15) [extracellular space] ⇌ 3-Hydroxy N-Desethylamiodarone Glucuronide (3-Hydroxy_MDEA_Glc) (M15) [periplasm]

58. Glucuronate transport in via proton symport 3-Hydroxy N-Desethylamiodarone Glucuronide (3-Hydroxy_MDEA_Glc) (M15), periplasmatic (3OH_MDEA_GLCt2pp)
   3-Hydroxy N-Desethylamiodarone Glucuronide (3-Hydroxy_MDEA_Glc) (M15) [periplasm] + H+ [periplasm] → 3-Hydroxy N-Desethylamiodarone Glucuronide (3-Hydroxy_MDEA_Glc) (M15) [cytosol] + H+ [cytosol]

59. beta-glucuronidase reaction product export 3-Hydroxy N-Desethylamiodarone (3-Hydroxy_MDEA) (M8), periplasmatic (3OH_MDEAtepp)
   3-Hydroxy N-Desethylamiodarone (3-Hydroxy_MDEA) (M8) [cytosol] → 3-Hydroxy N-Desethylamiodarone (3-Hydroxy_MDEA) (M8) [periplasm]

60. 3-Hydroxy N-Desethylamiodarone (3-Hydroxy_MDEA) (M8) diffusion extracellular to periplasm (3OH_MDEAtex)
   3-Hydroxy N-Desethylamiodarone (3-Hydroxy_MDEA) (M8) [extracellular space] ⇌ 3-Hydroxy N-Desethylamiodarone (3-Hydroxy_MDEA) (M8) [periplasm]

61. 3-Hydroxymorphinan O-Glucuronide diffusion extracellular to periplasm (3OH_MXN_GLCtex)
   3-Hydroxymorphinan O-Glucuronide [extracellular space] ⇌ 3-Hydroxymorphinan O-Glucuronide [periplasm]

62. Glucuronate transport in via proton symport 3-Hydroxymorphinan O-Glucuronide, periplasmatic (3OH_MXN_GLCt2pp)
   3-Hydroxymorphinan O-Glucuronide [periplasm] + H+ [periplasm] → 3-Hydroxymorphinan O-Glucuronide [cytosol] + H+ [cytosol]

63. beta-glucuronidase reaction product export 3-Hydroxymorphinan, periplasmatic (3OH_MXNtepp)
   3-Hydroxymorphinan [cytosol] → 3-Hydroxymorphinan [periplasm]

64. 3-Hydroxymorphinan diffusion extracellular to periplasm (3OH_MXNtex)
   3-Hydroxymorphinan [extracellular space] ⇌ 3-Hydroxymorphinan [periplasm]

65. 4-Aminobutanoate diffusion extracellular to periplasm (4ABUTtex)
   4-Aminobutanoate [extracellular space] ⇌ 4-Aminobutanoate [periplasm]

66. 4-aminobutyrate reversible transport in via proton symport, irreversible, periplasmatic (ABUTt2pp)
   4-Aminobutanoate [periplasm] + H+ [periplasm] → 4-Aminobutanoate [cytosol] + H+ [cytosol]

67. 4-aminobutyrate/glutamate antiport, periplasmatic (GLUABUTt7pp)
   4-Aminobutanoate [cytosol] + L-glutamate [periplasm] ⇌ 4-Aminobutanoate [periplasm] + L-glutamate [cytosol]

68. 4-Aminobenzoate diffusion extracellular to periplasm (4ABZtex)
   4-Aminobenzoate [extracellular space] ⇌ 4-Aminobenzoate [periplasm]

69. 4-aminobenzoic acid transport via proton symport, periplasmatic (4ABZt2pp)
   4-Aminobenzoate [periplasm] + H+ [periplasm] → 4-Aminobenzoate [cytosol] + H+ [cytosol]

70. 4-Dehydroxytempol 1-O-Glucuronide diffusion extracellular to periplasm (4DH_TPNO_1GLCtex)
   4-Dehydroxytempol 1-O-Glucuronide [extracellular space] ⇌ 4-Dehydroxytempol 1-O-Glucuronide [periplasm]

71. Glucuronate transport in via proton symport 4-Dehydroxytempol 1-O-Glucuronide, periplasmatic (4DH_TPNO_1GLCt2pp)
   4-Dehydroxytempol 1-O-Glucuronide [periplasm] + H+ [periplasm] → 4-Dehydroxytempol 1-O-Glucuronide [cytosol] + H+ [cytosol]

72. beta-glucuronidase reaction product export 4-Dehydroxytempol, periplasmatic (4DH_TPNOtepp)
   4-Dehydroxytempol [cytosol] → 4-Dehydroxytempol [periplasm]

73. 4-Dehydroxytempol diffusion extracellular to periplasm (4DH_TPNOtex)
   4-Dehydroxytempol [extracellular space] ⇌ 4-Dehydroxytempol [periplasm]

74. 4-OH-midazolam-glucuronide diffusion extracellular to periplasm (4HMDGLUCtex)
   4-OH-midazolam-glucuronide [extracellular space] ⇌ 4-OH-midazolam-glucuronide [periplasm]

75. Glucuronate transport in via proton symport 4-OH-midazolam-glucuronide, periplasmatic (4HMDGLUCt2pp)
   4-OH-midazolam-glucuronide [periplasm] + H+ [periplasm] → 4-OH-midazolam-glucuronide [cytosol] + H+ [cytosol]

76. beta-glucuronidase reaction product export 4-OH-midazolam, periplasmatic (4OHMDZtepp)
   4-OH-midazolam [cytosol] → 4-OH-midazolam [periplasm]

77. 4-OH-midazolam diffusion extracellular to periplasm (4OHMDZtex)
   4-OH-midazolam [extracellular space] ⇌ 4-OH-midazolam [periplasm]

78. 4-Hydroxydiclofenac Glucuronide diffusion extracellular to periplasm (4OH_DCF_GLCtex)
   4-Hydroxydiclofenac Glucuronide [extracellular space] ⇌ 4-Hydroxydiclofenac Glucuronide [periplasm]

79. Glucuronate transport in via proton symport 4-Hydroxydiclofenac Glucuronide, periplasmatic (4OH_DCF_GLCt2pp)
   4-Hydroxydiclofenac Glucuronide [periplasm] + H+ [periplasm] → 4-Hydroxydiclofenac Glucuronide [cytosol] + H+ [cytosol]

80. beta-glucuronidase reaction product export 4-Hydroxydiclofenac, periplasmatic (4OH_DCFtepp)
   4-Hydroxydiclofenac [cytosol] → 4-Hydroxydiclofenac [periplasm]

81. 4-Hydroxydiclofenac diffusion extracellular to periplasm (4OH_DCFtex)
   4-Hydroxydiclofenac [extracellular space] ⇌ 4-Hydroxydiclofenac [periplasm]

82. 4-Hydroxybenzyl Ketoprofen Glucuronide diffusion extracellular to periplasm (4OH_KP_GLCtex)
   4-Hydroxybenzyl Ketoprofen Glucuronide [extracellular space] ⇌ 4-Hydroxybenzyl Ketoprofen Glucuronide [periplasm]

83. Glucuronate transport in via proton symport 4-Hydroxybenzyl Ketoprofen Glucuronide, periplasmatic (4OH_KP_GLCt2pp)
   4-Hydroxybenzyl Ketoprofen Glucuronide [periplasm] + H+ [periplasm] → 4-Hydroxybenzyl Ketoprofen Glucuronide [cytosol] + H+ [cytosol]

84. beta-glucuronidase reaction product export 4-Hydroxybenzyl Ketoprofen, periplasmatic (4OH_KPtepp)
   4-Hydroxybenzyl Ketoprofen [cytosol] → 4-Hydroxybenzyl Ketoprofen [periplasm]

85. 4-Hydroxybenzyl Ketoprofen diffusion extracellular to periplasm (4OH_KPtex)
   4-Hydroxybenzyl Ketoprofen [extracellular space] ⇌ 4-Hydroxybenzyl Ketoprofen [periplasm]

86. 4-Hydroxy Levamisole Glucuronide diffusion extracellular to periplasm (4OH_LEVOLE_GLCtex)
   4-Hydroxy Levamisole Glucuronide [extracellular space] ⇌ 4-Hydroxy Levamisole Glucuronide [periplasm]

87. Glucuronate transport in via proton symport 4-Hydroxy Levamisole Glucuronide, periplasmatic (4OH_LEVOLE_GLCt2pp)
   4-Hydroxy Levamisole Glucuronide [periplasm] + H+ [periplasm] → 4-Hydroxy Levamisole Glucuronide [cytosol] + H+ [cytosol]

88. beta-glucuronidase reaction product export 4-Hydroxy Levamisole (M1), periplasmatic (4OH_LEVOLEtepp)
   4-Hydroxy Levamisole (M1) [cytosol] → 4-Hydroxy Levamisole (M1) [periplasm]

89. 4-Hydroxy Levamisole (M1) diffusion extracellular to periplasm (4OH_LEVOLEtex)
   4-Hydroxy Levamisole (M1) [extracellular space] ⇌ 4-Hydroxy Levamisole (M1) [periplasm]

90. 4-Hydroxymethamphetamine Glucuronide diffusion extracellular to periplasm (4OH_METH_GLCtex)
   4-Hydroxymethamphetamine Glucuronide [extracellular space] ⇌ 4-Hydroxymethamphetamine Glucuronide [periplasm]

91. Glucuronate transport in via proton symport 4-Hydroxymethamphetamine Glucuronide, periplasmatic (4OH_METH_GLCt2pp)
   4-Hydroxymethamphetamine Glucuronide [periplasm] + H+ [periplasm] → 4-Hydroxymethamphetamine Glucuronide [cytosol] + H+ [cytosol]

92. beta-glucuronidase reaction product export 4-Hydroxymethamphetamine, periplasmatic (4OH_METHtepp)
   4-Hydroxymethamphetamine [cytosol] → 4-Hydroxymethamphetamine [periplasm]

93. 4-Hydroxymethamphetamine diffusion extracellular to periplasm (4OH_METHtex)
   4-Hydroxymethamphetamine [extracellular space] ⇌ 4-Hydroxymethamphetamine [periplasm]

94. 4-Hydroxypropranolol Glucuronide diffusion extracellular to periplasm (4OH_PROPL_GLCtex)
   4-Hydroxypropranolol Glucuronide [extracellular space] ⇌ 4-Hydroxypropranolol Glucuronide [periplasm]

95. Glucuronate transport in via proton symport 4-Hydroxypropranolol Glucuronide, periplasmatic (4OH_PROPL_GLCt2pp)
   4-Hydroxypropranolol Glucuronide [periplasm] + H+ [periplasm] → 4-Hydroxypropranolol Glucuronide [cytosol] + H+ [cytosol]

96. beta-glucuronidase reaction product export 4-Hydroxypropanolol, periplasmatic (4OH_PROPLtepp)
   4-Hydroxypropanolol [cytosol] → 4-Hydroxypropanolol [periplasm]

97. 4-Hydroxypropanolol diffusion extracellular to periplasm (4OH_PROPLtex)
   4-Hydroxypropanolol [extracellular space] ⇌ 4-Hydroxypropanolol [periplasm]

98. 4-Hydroxy Triazolam Glucuronide diffusion extracellular to periplasm (4OH_TRZ_GLCtex)
   4-Hydroxy Triazolam Glucuronide [extracellular space] ⇌ 4-Hydroxy Triazolam Glucuronide [periplasm]

99. Glucuronate transport in via proton symport 4-Hydroxy Triazolam Glucuronide, periplasmatic (4OH_TRZ_GLCt2pp)
   4-Hydroxy Triazolam Glucuronide [periplasm] + H+ [periplasm] → 4-Hydroxy Triazolam Glucuronide [cytosol] + H+ [cytosol]

100. beta-glucuronidase reaction product export 4-Hydroxytriazolam, periplasmatic (4OH_TRZtepp)
   4-Hydroxytriazolam [cytosol] → 4-Hydroxytriazolam [periplasm]

101. 4-Hydroxytriazolam diffusion extracellular to periplasm (4OH_TRZtex)
   4-Hydroxytriazolam [extracellular space] ⇌ 4-Hydroxytriazolam [periplasm]

102. 4-Hydroxyvoriconazole Glucuronide diffusion extracellular to periplasm (4OH_VCZ_GLCtex)
   4-Hydroxyvoriconazole Glucuronide [extracellular space] ⇌ 4-Hydroxyvoriconazole Glucuronide [periplasm]

103. Glucuronate transport in via proton symport 4-Hydroxyvoriconazole Glucuronide, periplasmatic (4OH_VCZ_GLCt2pp)
   4-Hydroxyvoriconazole Glucuronide [periplasm] + H+ [periplasm] → 4-Hydroxyvoriconazole Glucuronide [cytosol] + H+ [cytosol]

104. beta-glucuronidase reaction product export 4-Hydroxyvoriconazole, periplasmatic (4OH_VCZtepp)
   4-Hydroxyvoriconazole [cytosol] → 4-Hydroxyvoriconazole [periplasm]

105. 4-Hydroxyvoriconazole diffusion extracellular to periplasm (4OH_VCZtex)
   4-Hydroxyvoriconazole [extracellular space] ⇌ 4-Hydroxyvoriconazole [periplasm]

106. 5-aminosalicylic acid (Mesalamine) diffusion extracellular to periplasm (5ASAtex)
   5-Aminosalicylic Acid (Mesalamine) [extracellular space] ⇌ 5-Aminosalicylic Acid (Mesalamine) [periplasm]

107. 5-aminosalicylic acid permease, periplasmatic (5ASAppp)
   5-Aminosalicylic Acid (Mesalamine) [periplasm] ⇌ 5-Aminosalicylic Acid (Mesalamine) [cytosol]

108. 5-Fluorouracil diffusion extracellular to periplasm (5FURAtex)
   5-Fluorouracil [extracellular space] ⇌ 5-Fluorouracil [periplasm]

109. 5-Fluorouracil transport via Faciliated Diffusion, periplasmatic (5FURAtpp)
   5-Fluorouracil [periplasm] ⇌ 5-Fluorouracil [cytosol]

110. 5-Methyltetrahydrofolate diffusion extracellular to periplasm (5MTHFtex)
   5-Methyltetrahydrofolate [extracellular space] ⇌ 5-Methyltetrahydrofolate [periplasm]

111. 5-hydroxy-fluvastatin-glucuronide diffusion extracellular to periplasm (5OHFVSGLUtex)
   5-hydroxy-fluvastatin-glucuronide [extracellular space] ⇌ 5-hydroxy-fluvastatin-glucuronide [periplasm]

112. Glucuronate transport in via proton symport 5-hydroxy-fluvastatin-glucuronide, periplasmatic (5OHFVSGLUt2pp)
   5-hydroxy-fluvastatin-glucuronide [periplasm] + H+ [periplasm] → 5-hydroxy-fluvastatin-glucuronide [cytosol] + H+ [cytosol]

113. beta-glucuronidase reaction product export 5-hydroxy-fluvastatin, periplasmatic (5OHFVStepp)
   5-hydroxy-fluvastatin [cytosol] → 5-hydroxy-fluvastatin [periplasm]

114. 5-hydroxy-fluvastatin diffusion extracellular to periplasm (5OHFVStex)
   5-hydroxy-fluvastatin [extracellular space] ⇌ 5-hydroxy-fluvastatin [periplasm]

115. 5-Hydroxy-Sulfapyridine-O-Glucuronide diffusion extracellular to periplasm (5OH_SULFP_GLCtex)
   5-Hydroxy-Sulfapyridine-O-Glucuronide [extracellular space] ⇌ 5-Hydroxy-Sulfapyridine-O-Glucuronide [periplasm]

116. Glucuronate transport in via proton symport 5-Hydroxy-Sulfapyridine-O-Glucuronide, periplasmatic (5OH_SULFP_GLCt2pp)
   5-Hydroxy-Sulfapyridine-O-Glucuronide [periplasm] + H+ [periplasm] → 5-Hydroxy-Sulfapyridine-O-Glucuronide [cytosol] + H+ [cytosol]

117. beta-glucuronidase reaction product export 5-Hydroxy-Sulfapyridine, periplasmatic (5OH_SULFPtepp)
   5-Hydroxy-Sulfapyridine [cytosol] → 5-Hydroxy-Sulfapyridine [periplasm]

118. 5-Hydroxy-Sulfapyridine diffusion extracellular to periplasm (5OH_SULFPtex)
   5-Hydroxy-Sulfapyridine [extracellular space] ⇌ 5-Hydroxy-Sulfapyridine [periplasm]

119. 6-beta-OH-gliclazide-glucuronide diffusion extracellular to periplasm (6BHGLZGLCtex)
   6-beta-OH-gliclazide-glucuronide [extracellular space] ⇌ 6-beta-OH-gliclazide-glucuronide [periplasm]

120. Glucuronate transport in via proton symport 6-beta-OH-gliclazide-glucuronide, periplasmatic (6BHGLZGLCt2pp)
   6-beta-OH-gliclazide-glucuronide [periplasm] + H+ [periplasm] → 6-beta-OH-gliclazide-glucuronide [cytosol] + H+ [cytosol]

121. beta-glucuronidase reaction product export 6-beta-OH-gliclazide, periplasmatic (6BHGLZtepp)
   6-beta-OH-gliclazide [cytosol] → 6-beta-OH-gliclazide [periplasm]

122. 6-beta-OH-gliclazide diffusion extracellular to periplasm (6BHGLZtex)
   6-beta-OH-gliclazide [extracellular space] ⇌ 6-beta-OH-gliclazide [periplasm]

123. 6-hydroxy-fluvastatin-glucuronide diffusion extracellular to periplasm (6OHFVSGLUtex)
   6-hydroxy-fluvastatin-glucuronide [extracellular space] ⇌ 6-hydroxy-fluvastatin-glucuronide [periplasm]

124. Glucuronate transport in via proton symport 6-hydroxy-fluvastatin-glucuronide, periplasmatic (6OHFVSGLUt2pp)
   6-hydroxy-fluvastatin-glucuronide [periplasm] + H+ [periplasm] → 6-hydroxy-fluvastatin-glucuronide [cytosol] + H+ [cytosol]

125. beta-glucuronidase reaction product export 6-hydroxy-fluvastatin, periplasmatic (6OHFVStepp)
   6-hydroxy-fluvastatin [cytosol] → 6-hydroxy-fluvastatin [periplasm]

126. 6-hydroxy-fluvastatin diffusion extracellular to periplasm (6OHFVStex)
   6-hydroxy-fluvastatin [extracellular space] ⇌ 6-hydroxy-fluvastatin [periplasm]

127. 7-beta-OH-gliclazide-glucuronide diffusion extracellular to periplasm (7BHGLZGLCtex)
   7-beta-OH-gliclazide-glucuronide [extracellular space] ⇌ 7-beta-OH-gliclazide-glucuronide [periplasm]

128. Glucuronate transport in via proton symport (in),7-beta-OH-gliclazide-glucuronide, periplasmatic (7BHGLZGLCt2pp)
   7-beta-OH-gliclazide-glucuronide [periplasm] + H+ [periplasm] → 7-beta-OH-gliclazide-glucuronide [cytosol] + H+ [cytosol]

129. beta-glucuronidase reaction product export,7-beta-OH-gliclazide, periplasmatic (7BHGLZtepp)
   7-beta-OH-gliclazide [cytosol] → 7-beta-OH-gliclazide [periplasm]

130. 7-beta-OH-gliclazide diffusion extracellular to periplasm (7BHGLZtex)
   7-beta-OH-gliclazide [extracellular space] ⇌ 7-beta-OH-gliclazide [periplasm]

131. 7-Dehydrochenodeoxycholate diffusion extracellular to periplasm (7DHCDCHOLtex)
   7-Dehydrochenodeoxycholate [extracellular space] ⇌ 7-Dehydrochenodeoxycholate [periplasm]

132. 3alpha,12alpha-Dihydroxy-7-oxo-5beta-cholanate diffusion extracellular to periplasm (7OCHOLATEtex)
   3alpha,12alpha-Dihydroxy-7-oxo-5beta-cholanate [extracellular space] ⇌ 3alpha,12alpha-Dihydroxy-7-oxo-5beta-cholanate [periplasm]

133. Bile acid transport, 7-Dehydrocholate, periplasmatic (BIACt4pp)
   3alpha,12alpha-Dihydroxy-7-oxo-5beta-cholanate [periplasm] + H+ [periplasm] ⇌ 3alpha,12alpha-Dihydroxy-7-oxo-5beta-cholanate [cytosol] + H+ [cytosol]

134. 7-hydroxy-Efavirenz Glucuronide diffusion extracellular to periplasm (7OH_EFV_GLCtex)
   7-hydroxy-Efavirenz Glucuronide [extracellular space] ⇌ 7-hydroxy-Efavirenz Glucuronide [periplasm]

135. Glucuronate transport in via proton symport 7-hydroxy-Efavirenz Glucuronide, periplasmatic (7OH_EFV_GLCt2pp)
   7-hydroxy-Efavirenz Glucuronide [periplasm] + H+ [periplasm] → 7-hydroxy-Efavirenz Glucuronide [cytosol] + H+ [cytosol]

136. beta-glucuronidase reaction product export 7-hydroxy-Efavirenz, periplasmatic (7OH_EFVtepp)
   7-hydroxy-Efavirenz [cytosol] → 7-hydroxy-Efavirenz [periplasm]

137. 7-hydroxy-Efavirenz diffusion extracellular to periplasm (7OH_EFVtex)
   7-hydroxy-Efavirenz [extracellular space] ⇌ 7-hydroxy-Efavirenz [periplasm]

138. 8,14-Dihydroxyefavirenz Glucuronide diffusion extracellular to periplasm (814DIOH_EFV_GLCtex)
   8,14-Dihydroxyefavirenz Glucuronide [extracellular space] ⇌ 8,14-Dihydroxyefavirenz Glucuronide [periplasm]

139. Glucuronate transport in via proton symport 8 14-Dihydroxyefavirenz Glucuronide, periplasmatic (814DIOH_EFV_GLCt2pp)
   8,14-Dihydroxyefavirenz Glucuronide [periplasm] + H+ [periplasm] → 8,14-Dihydroxyefavirenz Glucuronide [cytosol] + H+ [cytosol]

140. beta-glucuronidase reaction product export 8 14-Dihydroxyefavirenz, periplasmatic (814DIOH_EFVtepp)
   8,14-Dihydroxyefavirenz [cytosol] → 8,14-Dihydroxyefavirenz [periplasm]

141. 8,14-Dihydroxyefavirenz diffusion extracellular to periplasm (814DIOH_EFVtex)
   8,14-Dihydroxyefavirenz [extracellular space] ⇌ 8,14-Dihydroxyefavirenz [periplasm]

142. 8-hydroxy-Efavirenz Glucuronide diffusion extracellular to periplasm (8OH_EFV_GLCtex)
   8-hydroxy-Efavirenz Glucuronide [extracellular space] ⇌ 8-hydroxy-Efavirenz Glucuronide [periplasm]

143. Glucuronate transport in via proton symport 8-hydroxy-Efavirenz Glucuronide, periplasmatic (8OH_EFV_GLCt2pp)
   8-hydroxy-Efavirenz Glucuronide [periplasm] + H+ [periplasm] → 8-hydroxy-Efavirenz Glucuronide [cytosol] + H+ [cytosol]

144. beta-glucuronidase reaction product export 8-hydroxy-Efavirenz, periplasmatic (8OH_EFVtepp)
   8-hydroxy-Efavirenz [cytosol] → 8-hydroxy-Efavirenz [periplasm]

145. 8-hydroxy-Efavirenz diffusion extracellular to periplasm (8OH_EFVtex)
   8-hydroxy-Efavirenz [extracellular space] ⇌ 8-hydroxy-Efavirenz [periplasm]

146. N-Acetyl-5-Aminosalicylic Acid permease, periplasmatic (AC5ASAppp)
   N-Acetyl-5-Aminosalicylic Acid [cytosol] ⇌ N-Acetyl-5-Aminosalicylic Acid [periplasm]

147. N-Acetyl-5-Aminosalicylic Acid diffusion extracellular to periplasm (AC5ASAtex)
   N-Acetyl-5-Aminosalicylic Acid [extracellular space] ⇌ N-Acetyl-5-Aminosalicylic Acid [periplasm]

148. acetoacetate diffusion extracellular to periplasm (ACACtex)
   Acetoacetate [extracellular space] ⇌ Acetoacetate [periplasm]

149. Acetoacetate Transport via Proton Symport, periplasmatic (ACACt2pp)
   Acetoacetate [periplasm] + H+ [periplasm] ⇌ Acetoacetate [cytosol] + H+ [cytosol]

150. acetaldehyde diffusion extracellular to periplasm (ACALDtex)
   Acetaldehyde [extracellular space] ⇌ Acetaldehyde [periplasm]

151. Acetaldehyde Reversible Transport, periplasmatic (ACALDtpp)
   Acetaldehyde [periplasm] ⇌ Acetaldehyde [cytosol]

152. N-acetyl-D-glucosamine diffusion extracellular to periplasm (ACGAMtex)
   N-acetyl-D-glucosamine [extracellular space] ⇌ N-acetyl-D-glucosamine [periplasm]

153. N-Acetyl-D-glucosamine transport via PEP:Pyr PTS, periplasmatic (ACGAptspp)
   N-acetyl-D-glucosamine [periplasm] + Phosphoenolpyruvate [cytosol] → N-acetyl-D-glucosamine 6-phosphate(2-) [cytosol] + Pyruvate [cytosol]

154. N-Acetylisoniazid permease, periplasmatic (ACISNZDppp)
   N-Acetylisoniazid [cytosol] ⇌ N-Acetylisoniazid [periplasm]

155. N-Acetylisoniazid diffusion extracellular to periplasm (ACISNZDtex)
   N-Acetylisoniazid [extracellular space] ⇌ N-Acetylisoniazid [periplasm]

156. Acetaminophen glucuronide diffusion extracellular to periplasm (ACMPGLUtex)
   Acetaminophen glucuronide [extracellular space] ⇌ Acetaminophen glucuronide [periplasm]

157. Glucuronate transport in via proton symport Acetaminophen glucuronide, periplasmatic (ACMPGLUt2pp)
   Acetaminophen glucuronide [periplasm] + H+ [periplasm] → Acetaminophen glucuronide [cytosol] + H+ [cytosol]

158. Acetaminophen Glucuronide diffusion extracellular to periplasm (ACMP_GLCtex)
   Acetaminophen Glucuronide [extracellular space] ⇌ Acetaminophen Glucuronide [periplasm]

159. Glucuronate transport in via proton symport Acetaminophen Glucuronide, periplasmatic (ACMP_GLCt2pp)
   Acetaminophen Glucuronide [periplasm] + H+ [periplasm] → Acetaminophen Glucuronide [cytosol] + H+ [cytosol]

160. beta-glucuronidase reaction product export Acetaminophen, periplasmatic (ACMPtepp)
   acetaminophen/ paracetamol [cytosol] → acetaminophen/ paracetamol [periplasm]

161. acetaminophen/ paracetamol diffusion extracellular to periplasm (ACMPtex)
   acetaminophen/ paracetamol [extracellular space] ⇌ acetaminophen/ paracetamol [periplasm]

162. Acetyl 4-Aminobenzoylglycine Glucuronide diffusion extracellular to periplasm (AC_AMN_B_GLY_GLCtex)
   Acetyl 4-Aminobenzoylglycine Glucuronide [extracellular space] ⇌ Acetyl 4-Aminobenzoylglycine Glucuronide [periplasm]

163. Glucuronate transport in via proton symport Acetyl 4-Aminobenzoylglycine Glucuronide, periplasmatic (AC_AMN_B_GLY_GLCt2pp)
   Acetyl 4-Aminobenzoylglycine Glucuronide [periplasm] + H+ [periplasm] → Acetyl 4-Aminobenzoylglycine Glucuronide [cytosol] + H+ [cytosol]

164. beta-glucuronidase reaction product export Acetyl 4-Aminobenzoylglycine, periplasmatic (AC_AMN_B_GLYtepp)
   Acetyl 4-Aminobenzoylglycine [cytosol] → Acetyl 4-Aminobenzoylglycine [periplasm]

165. Acetyl 4-Aminobenzoylglycine diffusion extracellular to periplasm (AC_AMN_B_GLYtex)
   Acetyl 4-Aminobenzoylglycine [extracellular space] ⇌ Acetyl 4-Aminobenzoylglycine [periplasm]

166. acetate diffusion extracellular to periplasm (ACtex)
   Acetate [extracellular space] ⇌ Acetate [periplasm]

167. acetate transporter, periplasmatic (ACtrpp)
   Acetate [periplasm] ⇌ Acetate [cytosol]

168. Adenosine diffusion extracellular to periplasm (ADNtex)
   Adenosine [extracellular space] ⇌ Adenosine [periplasm]

169. Adenosine Transport Cnt3, periplasmatic (ADNCNT3tcpp)
   Adenosine [periplasm] + H+ [periplasm] ⇌ Adenosine [cytosol] + H+ [cytosol]

170. Adenosylcobalamin diffusion extracellular to periplasm (ADOCBLtex)
   Adenosylcobalamin [extracellular space] ⇌ Adenosylcobalamin [periplasm]

171. Adenosylcobalamin transport via ABC system, periplasmatic (ADOCBLabcpp)
   Adenosylcobalamin [periplasm] + ATP [cytosol] + H2O [cytosol] → Adenosylcobalamin [cytosol] + ADP [cytosol] + H+ [cytosol] + phosphate [cytosol]

172. Release of B12 by SIMPle Diffusion, periplasmatic (CBLTDepp)
   Adenosylcobalamin [cytosol] → Adenosylcobalamin [periplasm]

173. 2-Oxoglutarate diffusion extracellular to periplasm (AKGtex)
   2-Oxoglutarate [extracellular space] ⇌ 2-Oxoglutarate [periplasm]

174. 2-oxoglutarate reversible transport via symport, periplasmatic (AKGt2rpp)
   2-Oxoglutarate [periplasm] + H+ [periplasm] ⇌ 2-Oxoglutarate [cytosol] + H+ [cytosol]

175. L-alanyl-L-aspartate diffusion extracellular to periplasm (ALAASPtex)
   L-alanyl-L-aspartate [extracellular space] ⇌ L-alanyl-L-aspartate [periplasm]